Arginine and proline metabolism in Amoebophilus asiaticus (strain 5a2)
Subsystem of Path2Models BMID000000141214, a genome-scale metabolic model of Amoebophilus asiaticus (strain 5a2). It holds 5 reactions and 3 genes.
The model assigns no subsystems; reactions are grouped by the KEGG pathway of their KEGG reaction, so a group may be only a fragment of its pathway. Arrows are two-way because the pipeline did not curate directions.

- H2O + agmatinium(2+) <=> urea + putrescine in the intracellular. Agmatine amidinohydrolase (EC 3.5.3.11), encoded by Aasi_1151.
- 4-hydroxy-L-glutamate(1-) + oxaloacetate <=> D-4-hydroxy-2-oxoglutarate + D-aspartate(1-) in the intracellular. D-Aspartate:2-oxoglutarate aminotransferase (EC 2.6.1.21), encoded by Aasi_1427.
- 2-oxoglutarate + 4-hydroxy-L-glutamate(1-) <=> L-glutamate + D-4-hydroxy-2-oxoglutarate in the intracellular. L-erythro-4-hydroxyglutamate:2-oxoglutarate aminotransferase (EC 2.6.1.1, 2.6.1.23), encoded by Aasi_1427.
- H2O + NAD(+) + L-glutamate <=> H(+) + NADH(2-) + NH4(+) + 2-oxoglutarate in the intracellular. L-glutamate:NAD+ oxidoreductase (deaminating) (EC 1.4.1.2, 1.4.1.3, 1.4.1.4), encoded by Aasi_0113 or Aasi_1427.
- H2O + NADP(+) + L-glutamate <=> H(+) + NH4(+) + 2-oxoglutarate + NADPH in the intracellular. L-Glutamate:NADP+ oxidoreductase (deaminating) (EC 1.4.1.13, 1.4.1.2, 1.4.1.3, 1.4.1.4), encoded by Aasi_0113 or Aasi_1427.